Metabolic pathways - Methanococcus maripaludis C5 (part 4 of 4)
KEGG pathway mmq01100
Organism: Methanococcus maripaludis C5 (Prokaryotes > Archaea > Methanobacteriota > Methanococcus)
Projected from a reference pathway through KEGG orthologs, so not all of it need apply to this organism.

Further reactions:
* 8-Amino-7-(carboxyamino)nonanoate <=> Dethiobiotin. 8-Amino-7-(carboxyamino)nonanoate + ATP <=> Dethiobiotin + ADP + Orthophosphate (R12934, EC 6.3.3.3). Catalysed by dethiobiotin synthetase: MmarC5_0003.
* GDP-mannose <=> GDP-4-dehydro-6-deoxy-D-mannose. GDP-mannose <=> GDP-4-dehydro-6-deoxy-D-mannose + H2O (R00888, EC 4.2.1.47). Catalysed by GDPmannose 4,6-dehydratase: MmarC5_1306.
* 3'-Phosphoadenylyl sulfate <=> Sulfite. Thioredoxin + 3'-Phosphoadenylyl sulfate <=> Thioredoxin disulfide + Sulfite + Adenosine 3',5'-bisphosphate (R02021, EC 1.8.4.8). Catalysed by phosphoadenosine phosphosulfate reductase: MmarC5_0748.
* Dihydrolipoylprotein <=> Lipoylprotein. Dihydrolipoylprotein + NAD+ <=> Lipoylprotein + NADH + H+ (R03815, EC 1.8.1.4). Catalysed by dihydrolipoyl dehydrogenase: MmarC5_0261.
* UDP-alpha-D-galactose <=> UDP-glucose. UDP-glucose <=> UDP-alpha-D-galactose (R00291, EC 5.1.3.2). Catalysed by UDP-glucose 4-epimerase: MmarC5_0494.
* GMP <=> Guanosine. GMP + H2O <=> Guanosine + Orthophosphate (R01227, EC 3.1.3.5). Catalysed by 5'/3'-nucleotidase: MmarC5_0542.
* L-Arogenate <=> L-Phenylalanine. L-Arogenate <=> L-Phenylalanine + H2O + CO2 (R00691, EC 4.2.1.51). Catalysed by prephenate dehydratase: MmarC5_0047.
* 2,4-Diacetamido-2,4,6-trideoxy-D-mannopyranose <=> N,N'-Diacetyllegionaminate. 2,4-Diacetamido-2,4,6-trideoxy-D-mannopyranose + Phosphoenolpyruvate + H2O <=> N,N'-Diacetyllegionaminate + Orthophosphate (R10304, EC 2.5.1.101). Catalysed by N,N'-diacetyllegionaminate synthase: MmarC5_0506.
* Starch <=> D-Glucose 1-phosphate. Starch + Orthophosphate <=> Amylose + D-Glucose 1-phosphate (R02111, EC 2.4.1.1). Catalysed by glycogen phosphorylase: MmarC5_0370.
* D-Ribose 5-phosphate <=> 5-Phospho-alpha-D-ribose 1-diphosphate. ATP + D-Ribose 5-phosphate <=> AMP + 5-Phospho-alpha-D-ribose 1-diphosphate (R01049, EC 2.7.6.1). Catalysed by ribose-phosphate pyrophosphokinase: MmarC5_1228.
* D-Ribose 5-phosphate + D-Glyceraldehyde 3-phosphate + L-Glutamine <=> Pyridoxal phosphate. D-Ribose 5-phosphate + D-Glyceraldehyde 3-phosphate + L-Glutamine <=> Pyridoxal phosphate + L-Glutamate + 3 H2O + Orthophosphate (R10089, EC 4.3.3.6). Catalysed by pyridoxal 5'-phosphate synthase pdxS subunit: MmarC5_1573; pyridoxal 5'-phosphate synthase pdxT subunit: MmarC5_1753.
* 2-Oxoadipate <=> Glutaryl-CoA. 2-Oxoadipate + CoA + NAD+ <=> Glutaryl-CoA + CO2 + NADH + H+ (R01933, EC 1.2.1.-). Catalysed by dihydrolipoyl dehydrogenase: MmarC5_0261.
* L-Glutamate <=> L-Glutamine. L-Glutamine + H2O <=> L-Glutamate + Ammonia (R00256, EC 3.5.1.2, 6.3.5.5). Catalysed by carbamoyl-phosphate synthase large subunit: MmarC5_0581; carbamoyl-phosphate synthase small subunit: MmarC5_1820; phosphoribosylformylglycinamidine synthase subunit PurQ / glutaminase: MmarC5_1497.
* (4R)-4-Hydroxy-2-oxoglutarate <=> L-erythro-4-Hydroxyglutamate. L-erythro-4-Hydroxyglutamate + 2-Oxoglutarate <=> (4R)-4-Hydroxy-2-oxoglutarate + L-Glutamate (R05052, EC 2.6.1.1). Catalysed by aspartate aminotransferase: MmarC5_0517.
* Acetate <=> Acetyl-CoA. ATP + Acetate + CoA <=> ADP + Acetyl-CoA + Orthophosphate (R00229, EC 6.2.1.13). Catalysed by acetate---CoA ligase (ADP-forming): MmarC5_1420.
* Acetate <=> Acetyl adenylate. ATP + Acetate <=> Diphosphate + Acetyl adenylate (R00316, EC 6.2.1.1). Catalysed by acetyl-CoA synthetase: MmarC5_0317, MmarC5_1527.
* Acetyl adenylate <=> Acetyl-CoA. Acetyl adenylate + CoA <=> AMP + Acetyl-CoA (R00236, EC 6.2.1.1). Catalysed by acetyl-CoA synthetase: MmarC5_0317, MmarC5_1527.
* Pyruvate <=> L-Cysteine. L-Cysteine + H2O <=> Hydrogen sulfide + Pyruvate + Ammonia (R00782, EC 4.4.1.28). Catalysed by L-cysteine desulfidase: MmarC5_0110.
* L-Cysteate <=> 3-Sulfopyruvate. L-Cysteate + 2-Oxoglutarate <=> 3-Sulfopyruvate + L-Glutamate (R02433, EC 2.6.1.1). Catalysed by aspartate aminotransferase: MmarC5_0517.
* 3-Sulfinylpyruvate <=> 3-Sulfino-L-alanine. 3-Sulfino-L-alanine + 2-Oxoglutarate <=> 3-Sulfinylpyruvate + L-Glutamate (R02619, EC 2.6.1.1). Catalysed by aspartate aminotransferase: MmarC5_0517.
* Mercaptopyruvate <=> L-Cysteine. L-Cysteine + 2-Oxoglutarate <=> Mercaptopyruvate + Glutamate (R00896, EC 2.6.1.1). Catalysed by aspartate aminotransferase: MmarC5_0517.
* Phosphoenolpyruvate <=> Pyruvate. Nucleoside triphosphate + Pyruvate <=> NDP + Phosphoenolpyruvate (R02320, EC 2.7.1.40). Catalysed by pyruvate kinase: MmarC5_1803.
* Phosphoenolpyruvate <=> Enolpyruvoyl-2-diphospho-5'-guanosine. Phosphoenolpyruvate + GTP <=> Enolpyruvoyl-2-diphospho-5'-guanosine + Diphosphate (R12646, EC 2.7.7.105). Catalysed by 2-phospho-L-lactate/phosphoenolpyruvate guanylyltransferase: MmarC5_1561.
* Enolpyruvoyl-2-diphospho-5'-guanosine <=> Dehydro coenzyme F420-0. Enolpyruvoyl-2-diphospho-5'-guanosine + 7,8-Didemethyl-8-hydroxy-5-deazariboflavin <=> GMP + Dehydro coenzyme F420-0 (R12648, EC 2.7.8.28). Catalysed by LPPG:FO 2-phospho-L-lactate transferase: MmarC5_1234.
* Glyoxylate <=> Glycolate. Glycolate + NAD+ <=> Glyoxylate + NADH + H+ (R00717, EC 1.1.1.29). Catalysed by glycerate dehydrogenase: MmarC5_0678.
* 2-Oxoglutarate <=> Succinyl-CoA. 2-Oxoglutarate + CoA + NAD+ <=> Succinyl-CoA + CO2 + NADH + H+ (R08549, EC 1.2.1.105). Catalysed by dihydrolipoyl dehydrogenase: MmarC5_0261.
* D-Glutamate <=> D-Glutamine. D-Glutamine + H2O <=> D-Glutamate + Ammonia (R01579, EC 3.5.1.2). Catalysed by phosphoribosylformylglycinamidine synthase subunit PurQ / glutaminase: MmarC5_1497.
* 5'-Methylthioadenosine <=> 5'-S-Methyl-5'-thioinosine. 5'-Methylthioadenosine + H2O <=> 5'-S-Methyl-5'-thioinosine + Ammonia (R09660, EC 3.5.4.31). Catalysed by 5-methylthioadenosine/S-adenosylhomocysteine deaminase: MmarC5_0086, MmarC5_1260.
* 5'-S-Methyl-5'-thioinosine <=> S-Methyl-5-thio-D-ribose 1-phosphate. 5'-S-Methyl-5'-thioinosine + Orthophosphate <=> Hypoxanthine + S-Methyl-5-thio-D-ribose 1-phosphate (R09668, EC 2.4.2.44). Catalysed by 5'-methylthioinosine phosphorylase: MmarC5_1491.
* Itaconate <=> Itaconyl-CoA. ATP + Itaconate + CoA <=> ADP + Orthophosphate + Itaconyl-CoA (R02404, EC 6.2.1.5). Catalysed by succinyl-CoA synthetase alpha subunit: MmarC5_0780; succinyl-CoA synthetase beta subunit: MmarC5_0479.
* D-Fructose 1,6-bisphosphate <=> 6-Deoxy-5-ketofructose 1-phosphate. Methylglyoxal + D-Fructose 1,6-bisphosphate <=> D-Glyceraldehyde 3-phosphate + 6-Deoxy-5-ketofructose 1-phosphate (R10049, EC 2.2.1.11). Catalysed by fructose-bisphosphate aldolase / 6-deoxy-5-ketofructose 1-phosphate synthase: MmarC5_1380.
* 6-Deoxy-5-ketofructose 1-phosphate <=> 2-Amino-3,7-dideoxy-D-threo-hept-6-ulosonic acid. L-Aspartate 4-semialdehyde + 6-Deoxy-5-ketofructose 1-phosphate <=> 2-Amino-3,7-dideoxy-D-threo-hept-6-ulosonic acid + Hydroxypyruvaldehyde phosphate (R08568, EC 2.2.1.10). Catalysed by fructose-bisphosphate aldolase / 2-amino-3,7-dideoxy-D-threo-hept-6-ulosonate synthase: MmarC5_0890.
* 2-Amino-3,7-dideoxy-D-threo-hept-6-ulosonic acid <=> 3-Dehydroquinate. 2-Amino-3,7-dideoxy-D-threo-hept-6-ulosonic acid + H2O + NAD+ <=> 3-Dehydroquinate + Ammonia + NADH + H+ (R08569, EC 1.4.1.24). Catalysed by 3-dehydroquinate synthase II: MmarC5_1678.
* GDP <=> GTP. GTP + Pyruvate <=> GDP + Phosphoenolpyruvate (R00430, EC 2.7.1.40). Catalysed by pyruvate kinase: MmarC5_1803.
* GTP <=> 3',5'-Cyclic GMP. GTP <=> 3',5'-Cyclic GMP + Diphosphate (R00434, EC 4.6.1.1). Catalysed by adenylate cyclase, class 2: MmarC5_0530.
* GMP <=> Guanosine. ATP + Guanosine <=> ADP + GMP (R01228, EC 2.7.1.73). Catalysed by nucleoside kinase: MmarC5_1220.
* Xanthosine 5'-phosphate <=> Xanthosine. Xanthosine 5'-phosphate + H2O <=> Xanthosine + Orthophosphate (R02719, EC 3.1.3.5). Catalysed by 5'/3'-nucleotidase: MmarC5_0542.
* dGTP <=> dGMP. dGTP + H2O <=> dGMP + Diphosphate (R01855, EC 3.6.1.-). Catalysed by XTP/dITP diphosphohydrolase: MmarC5_1460.
* Deoxyguanosine <=> dGMP. dGMP + H2O <=> Deoxyguanosine + Orthophosphate (R01968, EC 3.1.3.5). Catalysed by 5'/3'-nucleotidase: MmarC5_0542.
* GTP <=> 2-Amino-5-formylamino-6-(5-phospho-D-ribosylamino)pyrimidin-4(3H)-one. GTP + 3 H2O <=> 2-Amino-5-formylamino-6-(5-phospho-D-ribosylamino)pyrimidin-4(3H)-one + 2 Orthophosphate (R07306, EC 3.5.4.29). Catalysed by GTP cyclohydrolase IIa: MmarC5_1233.
* 2-Amino-5-formylamino-6-(5-phospho-D-ribosylamino)pyrimidin-4(3H)-one <=> 2,5-Diamino-6-(5-phospho-D-ribosylamino)pyrimidin-4(3H)-one. 2-Amino-5-formylamino-6-(5-phospho-D-ribosylamino)pyrimidin-4(3H)-one + H2O <=> 2,5-Diamino-6-(5-phospho-D-ribosylamino)pyrimidin-4(3H)-one + Formate (R09374, EC 3.5.1.102). Catalysed by 2-amino-5-formylamino-6-ribosylaminopyrimidin-4(3H)-one 5'-monophosphate deformylase: MmarC5_1701.
* GTP <=> 7,8-Dihydroneopterin 2',3'-cyclic phosphate. GTP + H2O <=> 7,8-Dihydroneopterin 2',3'-cyclic phosphate + Formate + Diphosphate (R10348, EC 3.5.4.39). Catalysed by GTP cyclohydrolase IV: MmarC5_1646.
* 7,8-Dihydroneopterin 2',3'-cyclic phosphate <=> Dihydroneopterin phosphate. 7,8-Dihydroneopterin 2',3'-cyclic phosphate + H2O <=> Dihydroneopterin phosphate (R10344, EC 3.1.4.56). Catalysed by 7,8-dihydroneopterin 2',3'-cyclic phosphate phosphodiesterase: MmarC5_1443.
* 7,8-Dihydroneopterin 2',3'-cyclic phosphate <=> 7,8-Dihydroneopterin 2'-phosphate. 7,8-Dihydroneopterin 2',3'-cyclic phosphate + H2O <=> 7,8-Dihydroneopterin 2'-phosphate (R10345, EC 3.1.4.56). Catalysed by 7,8-dihydroneopterin 2',3'-cyclic phosphate phosphodiesterase: MmarC5_1443.
* GTP <=> dGTP. GTP + Formate <=> dGTP + CO2 + H2O (R11633, EC 1.1.98.6). Catalysed by ribonucleoside-triphosphate reductase (formate): MmarC5_1471.
* AMP <=> Adenine. AMP + Diphosphate <=> Adenine + 5-Phospho-alpha-D-ribose 1-diphosphate (R00190, EC 2.4.2.7). Catalysed by adenine phosphoribosyltransferase: MmarC5_0915, MmarC5_1530.
* ATP <=> 3',5'-Cyclic AMP. ATP <=> 3',5'-Cyclic AMP + Diphosphate (R00089, EC 4.6.1.1). Catalysed by adenylate cyclase, class 2: MmarC5_0530.
* dATP <=> dADP. dATP + Pyruvate <=> dADP + Phosphoenolpyruvate (R01138, EC 2.7.1.40). Catalysed by pyruvate kinase: MmarC5_1803.
* dADP <=> dAMP. ATP + dAMP <=> ADP + dADP (R01547, EC 2.7.4.3). Catalysed by adenylate kinase: MmarC5_0562; adenylate kinase: MmarC5_0041.
* dAMP <=> Deoxyadenosine. dAMP + H2O <=> Deoxyadenosine + Orthophosphate (R02088, EC 3.1.3.5). Catalysed by 5'/3'-nucleotidase: MmarC5_0542.
* ATP <=> dATP. ATP + Formate <=> dATP + CO2 + H2O (R11634, EC 1.1.98.6). Catalysed by ribonucleoside-triphosphate reductase (formate): MmarC5_1471.
* 1-(5'-Phosphoribosyl)-5-amino-4-imidazolecarboxamide <=> 5-Amino-4-imidazolecarboxyamide. 1-(5'-Phosphoribosyl)-5-amino-4-imidazolecarboxamide + Diphosphate <=> 5-Amino-4-imidazolecarboxyamide + 5-Phospho-alpha-D-ribose 1-diphosphate (R04378, EC 2.4.2.7). Catalysed by adenine phosphoribosyltransferase: MmarC5_0915, MmarC5_1530.
* IMP <=> Inosine. ATP + Inosine <=> ADP + IMP (R01131, EC 2.7.1.73). Catalysed by nucleoside kinase: MmarC5_1220.
* 3-Methyl-2-oxobutanoic acid <=> L-Valine. L-Valine + Pyruvate <=> 3-Methyl-2-oxobutanoic acid + L-Alanine (R01215, EC 2.6.1.66). Catalysed by alanine-synthesizing transaminase: MmarC5_0182.
* 2-Oxobutanoate <=> Propanoyl-CoA. 2 Oxidized ferredoxin + 2-Oxobutanoate + CoA <=> 2 Reduced ferredoxin + Propanoyl-CoA + CO2 + 2 H+ (R01199, EC 1.2.7.1). Catalysed by pyruvate ferredoxin oxidoreductase alpha subunit: MmarC5_0072; pyruvate ferredoxin oxidoreductase beta subunit: MmarC5_0073; pyruvate ferredoxin oxidoreductase delta subunit: MmarC5_0071; pyruvate ferredoxin oxidoreductase gamma subunit: MmarC5_0070.
* (S)-3-Methyl-2-oxopentanoic acid <=> (S)-2-Methylbutanoyl-CoA. (S)-3-Methyl-2-oxopentanoic acid + CoA + 2 Oxidized ferredoxin <=> (S)-2-Methylbutanoyl-CoA + CO2 + 2 Reduced ferredoxin + H+ (R08567, EC 1.2.7.7). Catalysed by 2-oxoisovalerate ferredoxin oxidoreductase alpha subunit: MmarC5_0319; 2-oxoisovalerate ferredoxin oxidoreductase beta subunit: MmarC5_0320; 2-oxoisovalerate ferredoxin oxidoreductase delta subunit: MmarC5_0318.
* D-Fructose 1-phosphate <=> Glycerone phosphate. D-Fructose 1-phosphate <=> Glycerone phosphate + D-Glyceraldehyde (R02568, EC 4.1.2.13). Catalysed by fructose 1,6-bisphosphate aldolase/phosphatase: MmarC5_1357; fructose-bisphosphate aldolase / 6-deoxy-5-ketofructose 1-phosphate synthase: MmarC5_1380; fructose-bisphosphate aldolase / 2-amino-3,7-dideoxy-D-threo-hept-6-ulosonate synthase: MmarC5_0890.
* D-Fructose 1-phosphate <=> 6-Deoxy-5-ketofructose 1-phosphate. Methylglyoxal + D-Fructose 1-phosphate <=> D-Glyceraldehyde + 6-Deoxy-5-ketofructose 1-phosphate (R10050, EC 2.2.1.11). Catalysed by fructose-bisphosphate aldolase / 6-deoxy-5-ketofructose 1-phosphate synthase: MmarC5_1380.
* beta-D-Glucose <=> beta-D-Glucose 6-phosphate. beta-D-Glucose + ADP <=> beta-D-Glucose 6-phosphate + AMP (R09086, EC 2.7.1.147). Catalysed by ADP-dependent phosphofructokinase/glucokinase: MmarC5_0297.
* CMP <=> Cytidine. CMP + H2O <=> Cytidine + Orthophosphate (R00511, EC 3.1.3.5). Catalysed by 5'/3'-nucleotidase: MmarC5_0542.
* Uracil <=> Cytosine. Cytosine + H2O <=> Uracil + Ammonia (R00974, EC 3.5.4.1). Catalysed by cytosine/creatinine deaminase: MmarC5_0677.
* CMP <=> Cytidine. ATP + Cytidine <=> ADP + CMP (R00513, EC 2.7.1.213). Catalysed by nucleoside kinase: MmarC5_1220.
* CDP <=> CMP. ATP + CMP <=> ADP + CDP (R00512, EC 2.7.4.25). Catalysed by CMP/dCMP kinase: MmarC5_0979.
* dUDP <=> dUMP. ATP + dUMP <=> ADP + dUDP (R02098, EC 2.7.4.9). Catalysed by dTMP kinase: MmarC5_0559.
* dUTP <=> UTP. UTP + Formate <=> dUTP + CO2 + H2O (R11635, EC 1.1.98.6). Catalysed by ribonucleoside-triphosphate reductase (formate): MmarC5_1471.
* dCTP <=> dUMP. dCTP + 2 H2O <=> dUMP + Diphosphate + Ammonia (R07307, EC 3.5.4.30). Catalysed by dCTP deaminase (dUMP-forming): MmarC5_0152.
* CTP <=> dCTP. CTP + Formate <=> dCTP + CO2 + H2O (R11636, EC 1.1.98.6). Catalysed by ribonucleoside-triphosphate reductase (formate): MmarC5_1471.
* L-Lysine <=> (3S)-3,6-Diaminohexanoate (R00461, EC 5.4.3.2). Catalysed by lysine 2,3-aminomutase: MmarC5_0666.
* Uroporphyrinogen I <=> Coproporphyrinogen I. Uroporphyrinogen I <=> Coproporphyrinogen I + 4 CO2 (R04972, EC 4.1.1.37). Catalysed by uroporphyrinogen decarboxylase: MmarC5_0839.
* UMP <=> Uridine. UMP + H2O <=> Uridine + Orthophosphate (R00963, EC 3.1.3.5). Catalysed by 5'/3'-nucleotidase: MmarC5_0542.
* UMP <=> Uracil. UMP + Diphosphate <=> Uracil + 5-Phospho-alpha-D-ribose 1-diphosphate (R00966, EC 2.4.2.9). Catalysed by uracil phosphoribosyltransferase: MmarC5_0896.
* Riboflavin <=> FMN. CTP + Riboflavin <=> CDP + FMN (R08574, EC 2.7.1.161). Catalysed by riboflavin kinase, archaea type: MmarC5_1492.
* Thiamin diphosphate <=> Thiamin triphosphate. Thiamin diphosphate + ADP <=> Thiamin triphosphate + AMP (R11319, EC 2.7.4.3). Catalysed by adenylate kinase: MmarC5_0562.
* L-Aspartate 4-semialdehyde <=> L-Homocysteine. Hydrogen sulfide + L-Aspartate 4-semialdehyde + 2 Reduced ferredoxin + 2 H+ <=> L-Homocysteine + H2O + 2 Oxidized ferredoxin (R12505, EC 2.8.1.16). Catalysed by L-aspartate semialdehyde sulfurtransferase: MmarC5_0219; L-aspartate semialdehyde sulfurtransferase ferredoxin: MmarC5_0220.
* Nicotinate D-ribonucleotide <=> Nicotinate D-ribonucleoside. Nicotinate D-ribonucleotide + H2O <=> Nicotinate D-ribonucleoside + Orthophosphate (R03346, EC 3.1.3.5). Catalysed by 5'/3'-nucleotidase: MmarC5_0542.
* NAD+ <=> NADP+. ATP + NAD+ <=> ADP + NADP+ (R00104, EC 2.7.1.23). Catalysed by NAD+ kinase: MmarC5_0088.
* dGDP <=> dGTP. dGTP + Pyruvate <=> dGDP + Phosphoenolpyruvate (R01858, EC 2.7.1.40). Catalysed by pyruvate kinase: MmarC5_1803.
* dCDP <=> dCMP. ATP + dCMP <=> ADP + dCDP (R01665, EC 2.7.4.25). Catalysed by CMP/dCMP kinase: MmarC5_0979.
* 4-Methyl-2-oxopentanoate <=> 3-Methylbutanoyl-CoA. 4-Methyl-2-oxopentanoate + CoA + 2 Oxidized ferredoxin <=> 3-Methylbutanoyl-CoA + CO2 + 2 Reduced ferredoxin + H+ (R08566, EC 1.2.7.7). Catalysed by 2-oxoisovalerate ferredoxin oxidoreductase alpha subunit: MmarC5_0319; 2-oxoisovalerate ferredoxin oxidoreductase beta subunit: MmarC5_0320; 2-oxoisovalerate ferredoxin oxidoreductase delta subunit: MmarC5_0318.
* L-Alanine <=> Pyruvate. L-Alanine + NAD+ + H2O <=> Pyruvate + Ammonia + NADH + H+ (R00396, EC 1.4.1.1). Catalysed by alanine dehydrogenase: MmarC5_0062.
* L-Alanine <=> D-Alanine (R00401, EC 5.1.1.1). Catalysed by alanine racemase: MmarC5_0063.
* Formylmethanofuran <=> Formate. Formylmethanofuran + H2O <=> Formate + Methanofuran (R08060, EC 1.2.7.12). Catalysed by 4Fe-4S ferredoxin: MmarC5_0347; 4Fe-4S ferredoxin: MmarC5_0346; 4Fe-4S ferredoxin: MmarC5_0345; formylmethanofuran dehydrogenase subunit E: MmarC5_0788, MmarC5_1452.
* Formate <=> CO2. Formate + Coenzyme F420 <=> CO2 + Reduced coenzyme F420 (R10797, EC 1.17.98.3). Catalysed by formate dehydrogenase (coenzyme F420) beta subunit: MmarC5_0296, MmarC5_1537; formate dehydrogenase (coenzyme F420) alpha subunit: MmarC5_0295, MmarC5_1538.
* Links Coenzyme M + 5-Methyl-H4SPT and 2-(Methylthio)ethanesulfonate + Tetrahydrosarcinapterin. 5-Methyl-H4SPT + Coenzyme M + 2 Sodium cation(side 1) <=> Tetrahydrosarcinapterin + 2-(Methylthio)ethanesulfonate + 2 Sodium cation(side 2) (R12291, EC 7.2.1.4). Catalysed by tetrahydromethanopterin S-methyltransferase subunit E: MmarC5_0016; tetrahydromethanopterin S-methyltransferase subunit G: MmarC5_0010; tetrahydromethanopterin S-methyltransferase subunit H: MmarC5_0009.
* Indole <=> L-Tryptophan. L-Serine + Indole <=> L-Tryptophan + H2O (R00674, EC 4.2.1.20). Catalysed by tryptophan synthase alpha chain: MmarC5_0592; tryptophan synthase beta chain: MmarC5_0591.
* Thymidine <=> dTMP. dTMP + H2O <=> Thymidine + Orthophosphate (R01569, EC 3.1.3.5). Catalysed by 5'/3'-nucleotidase: MmarC5_0542.
* Coenzyme F420 <=> Coenzyme F420-3. ATP + Coenzyme F420 + L-Glutamate <=> ADP + Coenzyme F420-3 + Orthophosphate (R09401, EC 6.3.2.32). Catalysed by gamma-F420-2:alpha-L-glutamate ligase: MmarC5_1505.
* 7,8-Diaminononanoate <=> 8-Amino-7-(carboxyamino)nonanoate. 7,8-Diaminononanoate + CO2 <=> 8-Amino-7-(carboxyamino)nonanoate (R12933, EC 6.3.3.3). Catalysed by dethiobiotin synthetase: MmarC5_0003.
* Biotin <=> Biotinyl-5'-AMP. ATP + Biotin <=> Diphosphate + Biotinyl-5'-AMP (R01074, EC 6.3.4.15). Catalysed by BirA family transcriptional regulator, biotin operon repressor / biotin---[acetyl-CoA-carboxylase] ligase: MmarC5_1559.
* Biotinyl-5'-AMP <=> Holo-[carboxylase]. Biotinyl-5'-AMP + Apo-[carboxylase] <=> AMP + Holo-[carboxylase] (R05145, EC 6.3.4.15). Catalysed by BirA family transcriptional regulator, biotin operon repressor / biotin---[acetyl-CoA-carboxylase] ligase: MmarC5_1559.
* HCO3- <=> CO2. HCO3- + H+ <=> CO2 + H2O (R10092, EC 4.2.1.1). Catalysed by carbonic anhydrase: MmarC5_0294.
* Starch <=> Dextrin. Starch <=> Dextrin + Maltose (R02112, EC 3.2.1.1). Catalysed by alpha-amylase: MmarC5_0302.
* Maltodextrin <=> Maltose. Maltodextrin + H2O <=> Maltose (R11262, EC 3.2.1.1). Catalysed by alpha-amylase: MmarC5_0302.
* S-Adenosyl-L-homocysteine <=> S-Inosyl-L-homocysteine. S-Adenosyl-L-homocysteine + H2O <=> S-Inosyl-L-homocysteine + Ammonia (R00193, EC 3.5.4.28). Catalysed by 5-methylthioadenosine/S-adenosylhomocysteine deaminase: MmarC5_0086, MmarC5_1260.
* S-Inosyl-L-homocysteine <=> L-Homocysteine. S-Inosyl-L-homocysteine + H2O <=> Inosine + L-Homocysteine (R12588, EC 3.13.1.9). Catalysed by S-inosyl-L-homocysteine hydrolase: MmarC5_0727.
* Reduced FMN <=> Prenylated FMNH2. Dimethylallyl phosphate + Reduced FMN <=> Prenylated FMNH2 + Orthophosphate (R11225, EC 2.5.1.129). Catalysed by flavin prenyltransferase: MmarC5_0024.
* Molybdoenzyme molybdenum cofactor <=> Guanylyl molybdenum cofactor. Molybdoenzyme molybdenum cofactor + GTP <=> Guanylyl molybdenum cofactor + Diphosphate (R11581, EC 2.7.7.77). Catalysed by molybdenum cofactor guanylyltransferase: MmarC5_1034.
* Propanoate <=> Propanoyl-CoA. ATP + Propanoate + CoA <=> ADP + Orthophosphate + Propanoyl-CoA (R00920, EC 6.2.1.13). Catalysed by acetate---CoA ligase (ADP-forming): MmarC5_1420.
* Propanoate <=> Propanoyl-CoA. ATP + Propanoate + CoA <=> AMP + Diphosphate + Propanoyl-CoA (R00925, EC 6.2.1.1). Catalysed by acetyl-CoA synthetase: MmarC5_0317, MmarC5_1527.
* Creatinine <=> N-Methylhydantoin. Creatinine + H2O <=> N-Methylhydantoin + Ammonia (R02922, EC 3.5.4.21). Catalysed by cytosine/creatinine deaminase: MmarC5_0677.
* D-Glucose 6-phosphate <=> D-Fructose 6-phosphate (R00771, EC 5.3.1.9). Catalysed by glucose-6-phosphate isomerase: MmarC5_0298.
* L-Fuculose 1-phosphate <=> Glycerone phosphate. L-Fuculose 1-phosphate <=> Glycerone phosphate + (S)-Lactaldehyde (R02262, EC 4.1.2.17). Catalysed by L-fuculose-phosphate aldolase: MmarC5_0403.
* L-Asparagine <=> L-Aspartate. ATP + L-Aspartate + L-Glutamine + H2O <=> AMP + Diphosphate + L-Asparagine + L-Glutamate (R00578, EC 6.3.5.4). Catalysed by asparagine synthase (glutamine-hydrolysing): MmarC5_0497, MmarC5_0725.
* ITP <=> IDP. ITP + H2O <=> IDP + Orthophosphate (R00719, EC 3.6.1.73). Catalysed by inosine/xanthosine triphosphatase: MmarC5_1248.
* ITP <=> IMP. ITP + H2O <=> IMP + Diphosphate (R00720, EC 3.6.1.66). Catalysed by XTP/dITP diphosphohydrolase: MmarC5_1460.
* ITP <=> IDP. ATP + IDP <=> ADP + ITP (R00722, EC 2.7.4.6). Catalysed by nucleoside-diphosphate kinase: MmarC5_1390.
* Dolichyl phosphate D-mannose <=> GDP-mannose + Dolichyl phosphate. GDP-mannose + Dolichyl phosphate <=> GDP + Dolichyl phosphate D-mannose (R01009, EC 2.4.1.83). Catalysed by dolichol-phosphate mannosyltransferase: MmarC5_1627.
* 5-Methylcytosine <=> Thymine. 5-Methylcytosine + H2O <=> Thymine + Ammonia (R01411, EC 3.5.4.1). Catalysed by cytosine/creatinine deaminase: MmarC5_0677.
* Deoxycytidine <=> dCMP. dCMP + H2O <=> Deoxycytidine + Orthophosphate (R01664, EC 3.1.3.5). Catalysed by 5'/3'-nucleotidase: MmarC5_0542.
* (S)-Lactaldehyde <=> (S)-Lactate. (S)-Lactaldehyde + NAD+ + H2O <=> (S)-Lactate + NADH + H+ (R01446, EC 1.2.1.22). Catalysed by lactaldehyde dehydrogenase: MmarC5_0090.
* Nicotinamide-beta-riboside <=> Nicotinamide D-ribonucleotide. Nicotinamide D-ribonucleotide + H2O <=> Nicotinamide-beta-riboside + Orthophosphate (R02323, EC 3.1.3.5). Catalysed by 5'/3'-nucleotidase: MmarC5_0542.
* Nicotinamide D-ribonucleotide <=> NAD+. ATP + Nicotinamide D-ribonucleotide <=> Diphosphate + NAD+ (R00137, EC 2.7.7.1). Catalysed by nicotinamide-nucleotide adenylyltransferase: MmarC5_1831.
* Deoxyuridine <=> dUMP. dUMP + H2O <=> Deoxyuridine + Orthophosphate (R02102, EC 3.1.3.5). Catalysed by 5'/3'-nucleotidase: MmarC5_0542.
* beta-D-Fructose 6-phosphate <=> alpha-D-Glucose 6-phosphate. alpha-D-Glucose 6-phosphate <=> beta-D-Fructose 6-phosphate (R02740, EC 5.3.1.9). Catalysed by glucose-6-phosphate isomerase: MmarC5_0298.
* XTP <=> Xanthosine 5'-phosphate. XTP + H2O <=> Xanthosine 5'-phosphate + Diphosphate (R02720, EC 3.6.1.66). Catalysed by XTP/dITP diphosphohydrolase: MmarC5_1460.
* Reduced coenzyme F420 <=> Coenzyme F420. Coenzyme F420 + Hydrogen <=> Reduced coenzyme F420 (R03025, EC 1.12.98.1). Catalysed by coenzyme F420 hydrogenase subunit alpha: MmarC5_0196, MmarC5_0649; coenzyme F420 hydrogenase subunit beta: MmarC5_0193, MmarC5_0646, MmarC5_1595; coenzyme F420 hydrogenase subunit delta: MmarC5_0195, MmarC5_0256, MmarC5_0648; coenzyme F420 hydrogenase subunit gamma: MmarC5_0194, MmarC5_0647.
* 3'-AMP <=> Adenosine. 3'-AMP + H2O <=> Adenosine + Orthophosphate (R01562, EC 3.1.3.6). Catalysed by 5'/3'-nucleotidase: MmarC5_0542.
* 3'-UMP <=> Uridine. 3'-UMP + H2O <=> Uridine + Orthophosphate (R01877, EC 3.1.3.6). Catalysed by 5'/3'-nucleotidase: MmarC5_0542.
* Carbamate <=> Carbamoyl phosphate. ATP + Carbamate <=> ADP + Carbamoyl phosphate (R01395, EC 6.3.5.5). Catalysed by carbamoyl-phosphate synthase large subunit: MmarC5_0581; carbamoyl-phosphate synthase small subunit: MmarC5_1820.
* Hydrogen selenide <=> Selenophosphoric acid. ATP + Hydrogen selenide + H2O <=> AMP + Selenophosphoric acid + Orthophosphate (R03595, EC 2.7.9.3). Catalysed by selenide, water dikinase: MmarC5_0711.
* Selenophosphoric acid <=> L-Selenocysteinyl-tRNA(Sec). L-Seryl-tRNA(Sec) + Selenophosphoric acid <=> L-Selenocysteinyl-tRNA(Sec) + Orthophosphate (R08219, EC 2.9.1.1). Catalysed by L-seryl-tRNA(Ser) seleniumtransferase: MmarC5_1682.
* Selenophosphoric acid <=> L-Selenocysteinyl-tRNA(Sec). O-Phosphoseryl-tRNA(Sec) + Selenophosphoric acid + H2O <=> L-Selenocysteinyl-tRNA(Sec) + 2 Orthophosphate (R08224, EC 2.9.1.2). Catalysed by O-phospho-L-seryl-tRNASec:L-selenocysteinyl-tRNA synthase: MmarC5_1011.
* Glutaminyl-tRNA <=> L-Glutamyl-tRNA(Gln). Glutaminyl-tRNA + L-Glutamate + Orthophosphate + ADP <=> L-Glutamyl-tRNA(Gln) + L-Glutamine + ATP + H2O (R03905, EC 6.3.5.7). Catalysed by aspartyl-tRNA(Asn)/glutamyl-tRNA(Gln) amidotransferase subunit C: MmarC5_1032; glutamyl-tRNA(Gln) amidotransferase subunit E: MmarC5_0325.
* 3'-CMP <=> Cytidine. 3'-CMP + H2O <=> Cytidine + Orthophosphate (R02370, EC 3.1.3.6). Catalysed by 5'/3'-nucleotidase: MmarC5_0542.
* Selenohomocysteine <=> L-Selenomethionine. Selenohomocysteine + 5-Methyltetrahydropteroyltri-L-glutamate <=> L-Selenomethionine + Tetrahydropteroyltri-L-glutamate (R09365, EC 2.1.1.14). Catalysed by 5-methyltetrahydropteroyltriglutamate--homocysteine methyltransferase: MmarC5_1237.
* L-Selenomethionine <=> Selenomethionyl-tRNA(Met). ATP + L-Selenomethionine + tRNA(Met) <=> AMP + Diphosphate + Selenomethionyl-tRNA(Met) (R04773, EC 6.1.1.10). Catalysed by methionyl-tRNA synthetase: MmarC5_1347.
* Guanosine 3'-phosphate <=> Guanosine. Guanosine 3'-phosphate + H2O <=> Guanosine + Orthophosphate (R02148, EC 3.1.3.6). Catalysed by 5'/3'-nucleotidase: MmarC5_0542.
* Cobalt-precorrin 3 <=> Cobalt-precorrin 4. Cobalt-precorrin 3 + S-Adenosyl-L-methionine <=> Cobalt-precorrin 4 + S-Adenosyl-L-homocysteine (R05809, EC 2.1.1.131). Catalysed by precorrin-3B C17-methyltransferase / cobalt-factor III methyltransferase: MmarC5_0760.
* (S)-2-Aminobutanoate <=> 2-Oxobutanoate. (S)-2-Aminobutanoate + 2-Oxoglutarate <=> 2-Oxobutanoate + L-Glutamate (R10991, EC 2.6.1.42). Catalysed by branched-chain amino acid aminotransferase: MmarC5_1546.

Other genes on the map:
* MmarC5_0985: ABC transporter related protein [K00400]
* MmarC5_1779: ABC transporter related protein [K00400]
* MmarC5_0555: A1A0 ATPase, subunit H [K02107]
* MmarC5_0548: Sodium-transporting two-sector ATPase [K02118]
* subunit: V/A-type H+/Na+-transporting ATPase subunit D [K02120]
* MmarC5_0552: H+-transporting two-sector ATPase, E subunit [K02121]
* MmarC5_0550: Vacuolar H+-transporting two-sector ATPase, F subunit [K02122]
* MmarC5_0554: V-type ATPase, 116 kDa subunit [K02123]
* MmarC5_0372: LOR/SDH bifunctional enzyme conserved domain protein [K28013; EC 4.3.1.12]

Modules complete in this genome:
* Lysine biosynthesis, DAP aminotransferase pathway, aspartate => lysine (M00527)
* Valine/isoleucine biosynthesis, pyruvate => valine / 2-oxobutanoate => isoleucine (M00019)
* Tryptophan biosynthesis, chorismate => tryptophan (M00023)
* Coenzyme M biosynthesis (M00358)
* Methanogenesis, acetate => methane (M00357)
* C10-C20 isoprenoid biosynthesis, bacteria (M00364)
* C10-C20 isoprenoid biosynthesis, archaea (M00365)
* Ornithine biosynthesis, glutamate => ornithine (M00028)
* Adenine ribonucleotide biosynthesis, IMP => ADP,ATP (M00049)
* De novo pyrimidine biosynthesis, glutamine (+ PRPP) => UMP (M00051)
* Pyrimidine ribonucleotide biosynthesis, UMP => UDP/UTP,CDP/CTP (M00052)
* Polyamine biosynthesis, arginine => agmatine => putrescine => spermidine (M00133)
* Glycolysis, core module involving three-carbon compounds (M00002)
* PRPP biosynthesis, ribose-5P => PRPP (M00005)
* Glycolysis (Embden-Meyerhof pathway), glucose => pyruvate (M00001)
* Pentose phosphate pathway, non-oxidative phase, fructose-6P => ribose-5P (M00007)
* Threonine biosynthesis, aspartate => homoserine => threonine (M00018)
* F420 biosynthesis, archaea (M00378)
* Biotin biosynthesis, pimeloyl-ACP/CoA => biotin (M00123)
* Isoleucine biosynthesis, pyruvate => 2-oxobutanoate (M00535)
* Incomplete reductive citrate cycle, acetyl-CoA => oxoglutarate (M00620)
* Acetyl-CoA pathway, CO2 => acetyl-CoA (M00422)
* 2-Oxocarboxylic acid chain extension, 2-oxoglutarate => 2-oxoadipate => 2-oxopimelate => 2-oxosuberate (M00608)
* Methanogenesis, CO2 => methane (M00567)
* V/A-type ATPase, prokaryotes (M00159)
* Biotin biosynthesis, BioW pathway, pimelate => pimeloyl-CoA => biotin (M00577)
* Pentose phosphate pathway, archaea, fructose-6P => ribose-5P (M00580)
* Leucine biosynthesis, 2-oxoisovalerate => 2-oxoisocaproate (M00432)
* Pyruvate oxidation, pyruvate => acetyl-CoA (M00307)
* Nitrogen fixation, nitrogen => ammonia (M00175)
* C5 isoprenoid biosynthesis, mevalonate pathway, archaea (M00849)
* Arginine biosynthesis, ornithine => arginine (M00844)
* dTDP-L-Rha biosynthesis, Glc-1P => dTDP-L-Rha (M00793)
* Molybdenum cofactor biosynthesis, GTP => molybdenum cofactor (M00880)
* UDP-GlcNAc biosynthesis, prokaryotes, Fru-6P => UDP-GlcNAc (M00909)
* Pyridoxal phosphate biosynthesis, R5P + glyceraldehyde-3P + glutamine => pyridoxal-P (M00916)
* Thiamine biosynthesis, archaea, AIR (+ NAD+) => TMP/TPP (M00896)
* Thiamine salvage pathway, HMP/HET => TMP (M00899)
* Cobalamin biosynthesis, anaerobic, uroporphyrinogen III => sirohydrochlorin => cobyrinate a,c-diamide (M00924)
* UDP-GlcA/GalA biosynthesis, UDP-Glc => UDP-GlcA => UDP-GalA (M00999)
* UDP-ManNAcA biosynthesis, UDP-GlcNAc => UDP-ManNAcA (M01014)
* GDP-Man biosynthesis, Fru-6P => GDP-Man (M01000)
